No description (dengxiao01/model_contorl): genome-scale metabolic model of Thermosynechococcus vestitus BP-1
File rhea_THEEB.COBRA-sbml3.xml in the GitHub repository dengxiao01/model_contorl.
Description: No description
Organism: Thermosynechococcus elongatus (strain BP-1) (Strain: BP-1)
Lineage: Bacteria, Cyanobacteria, Synechococcales, Synechococcaceae, Thermosynechococcus

The model has 258 reactions, 457 metabolites and 247 genes. Metabolites by compartment: generic compartment 1 457.
The model file names no subsystems; reactions are grouped by the subsystem or pathway that their identifiers have in BiGG, VMH, KEGG or MetaCyc, so a group may be only a fragment of its pathway.

Subsystems (reactions, genes):
- Reactions with no subsystem: 101, 104
- Cofactor and Prosthetic Group Biosynthesis: 24, 24
- Arginine and proline metabolism: 12, 12
- Nucleotide Salvage Pathway: 12, 9
- Purine and Pyrimidine Biosynthesis: 10, 10
- Histidine metabolism: 8, 8
- Cell Envelope Biosynthesis: 8, 7
- Tyrosine, Tryptophan, and Phenylalanine Metabolism: 6, 6
- Glycolysis / Gluconeogenesis: 5, 6
- Biosynthesis of steroids: 3, 3
- Peptidoglycan biosynthesis: 3, 3
- Pentose phosphate pathway: 3, 3
- Amino acid metabolism: Lysine biosynthesis: 3, 3
- Purine metabolism: 3, 3
- Valine, leucine, and isoleucine metabolism: 3, 3
- Methionine Metabolism: 3, 3
- Threonine and Lysine Metabolism: 2, 2
- Amino acid metabolism: Proline and Arginine metabolism: 2, 2
- Phenylalanine, tyrosine and tryptophan biosynthesis: 2, 2
- Lysine biosynthesis: 2, 2
- NADPH repair (prokaryotes): 2, 1
- Thiamine metabolism: 2, 2
- factor 420 biosynthesis: 2, 2
- Folate Metabolism: 2, 1
- Pyruvate metabolism: 2, 2
- Glutamate metabolism: 1, 2
- Nitrogen metabolism: 1, 1
- Glycolysis/Gluconeogenesis/Entner-Doudoroff pathway: 1, 1
- Tetrahydrobiopterin: 1, 1
- UREA CYCLE: 1, 3
- Cofactor biosynthesis: Thiamine (B1): 1, 1
- phylloquinol biosynthesis: 1, 1
- Methane metabolism: 1, 1
- superpathway of pyridoxal 5'-phosphate biosynthesis and salvage: 1, 1
- Vitamin B6 metabolism: 1, 1
- NADH repair (prokaryotes): 1, 1
- NADH repair: 1, 1
- thiamine diphosphate biosynthesis I (E. coli): 1, 1
- Pyruvate metabolism/TCA Reactions: 1, 1
- CDP-diacylglycerol biosynthesis III: 1, 1
- anhydromuropeptides recycling II: 1, 1
- Oxidative Phosphorylation: 1, 1
- Calvin-Benson-Bassham cycle: 1, 1
- Glycine, serine and threonine metabolism: 1, 2
- D-Glutamine and D-glutamate metabolism: 1, 1
- superpathway of adenosylcobalamin salvage from cobinamide I: 1, 1
- Amino sugar and nucleotide sugar metabolism: 1, 1
- Biomass and maintenance functions: 1, 2
- Porphyrin and chlorophyll metabolism: 1, 1
- Pantothenate and CoA biosynthesis: 1, 1
- Glycine and Serine Metabolism: 1, 1
- Cofactor and Prosthetic Group Biosynthesis, Pantothenate and CoA Biosynthesis: 1, 1
- Glyoxylate and dicarboxylate metabolism: 1, 1
- Carbon fixation in photosynthetic organisms: 1, 1
- Lipopolysaccharide biosynthesis: 1, 1
- Citric Acid Cycle: 1, 1
- Glycerophospholipid metabolism: 1, 1
- Alternate Carbon Metabolism: 1, 1